One subsystem of blankName (saracardoso/Metabolic_Models), a genome-scale metabolic model of Homo sapiens: 37 reactions and 37 genes.

1. MAR03822, EC 1.5.1.12
   1-pyrroline-5-carboxylate + 2 H2O + NAD+ → glutamate + H+ + NADH  (mitochondria)
   Genes: ALDH4A1

2. MAR03804, EC 1.4.1.3
   AKG + 2 H+ + NADPH + NH3 ⇌ glutamate + H2O + NADP+  (mitochondria)
   Genes: GLUD1 or GLUD2
   Evidence: PMID 11254391, 3377777

3. MAR03827, EC 2.6.1.1
   AKG + aspartate ⇌ glutamate + OAA  (mitochondria)
   Genes: GOT2
   Evidence: PMID 3207426, 7499788, 7719646

4. MAR04693, EC 2.6.1.19
   4-aminobutyrate + AKG ⇌ glutamate + succinate semialdehyde  (mitochondria)
   Genes: ABAT

5. MAR04287, EC 1.2.1.16
   H2O + NADP+ + succinate semialdehyde → 2 H+ + NADPH + succinate  (mitochondria)
   Genes: LDHA
   Evidence: PMID 4066712, 7814412

6. MAR04285, EC 1.2.1.24, 1.2.1.16
   H2O + NAD+ + succinate semialdehyde → 2 H+ + NADH + succinate  (mitochondria)
   Genes: ALDH5A1 or KIAA0319
   Evidence: PMID 3190233, 656447, 7616245, 7814412 Closed in the default model.

7. Formation of 4-Hydroxy-Butyrate, EC 2.3.1.9
   H+ + NADH + succinate semialdehyde → NAD+ + 4-Hydroxy-Butyrate  (mitochondria)
   Evidence: PMID 9553943, 3126356

8. MAR03862, EC 3.4.19.5
   asparagine + H2O → aspartate + H+ + NH3  (mitochondria)
   Genes: ASRGL1 or ASPG Closed in the default model.

9. MAR08626
   acetyl-CoA + aspartate → CoA + H+ + N-acetyl-L-aspartate  (mitochondria)
   Genes: ASPNAT Closed in the default model.

10. MAR03870, EC 1.8.1.7
   GSSG + H+ + NADPH → 2 GSH + NADP+  (mitochondria)
   Genes: GSR
   Evidence: PMID 10708558, 10781871, 1154381, 12821209, 237922, 3003504, 31912, 4380255, 6170346, 8981046, 9621574

11. MAR03873, EC 6.3.4.16
   2 ATP + CO2 + H2O + NH3 → 2 ADP + carbamoyl-phosphate + 2 H+ + Pi  (mitochondria)
   Genes: CPS1
   Evidence: PMID 15897806, 175068, 2893372, 3886433, 4347313, 7248316 Closed in the default model.

12. MAR08654, EC 6.3.4.16
   2 ATP + HCO3- + NH3 → 2 ADP + carbamoyl-phosphate + H+ + Pi  (mitochondria)
   Genes: CPS1 Closed in the default model.

13. MAR03892, EC 3.5.1.2, 3.5.1.38
   glutamine + H2O → glutamate + H+ + NH3  (mitochondria)
   Genes: GLS
   Evidence: PMID 11015561, 11130979, 17267261, 6704422

14. MAR04118, EC 1.8.1.7
   GSSG + H+ + NADPH → 2 GSH + NADP+  (cytosol)
   Genes: GSR
   Evidence: PMID 10708558, 10781871, 1154381, 12821209, 237922, 3003504, 31912, 4380255, 6170346, 8981046, 9621574

15. MAR06969, EC 3.5.1.15
   H2O + N-acetyl-L-asparagine → acetate + asparagine  (cytosol)
   Genes: ASPA or ACY3
   Evidence: PMID 10837925, 8252036 Closed in the default model.

16. MAR04172, EC 3.5.1.1, 3.5.1.38
   asparagine + H2O → aspartate + H+ + NH3  (cytosol)
   Genes: ASRGL1 or ASPG
   Evidence: PMID 4311065, 4894450 Closed in the default model.

17. MAR03811, EC 6.3.4.5
   aspartate + ATP + citrulline → AMP + argininosuccinate + H+ + PPi  (cytosol)
   Genes: ASS1
   Evidence: PMID 12055339, 518841, 6194510, 650761, 652976, 7776957 Closed in the default model.

18. MAR03813, EC 4.3.2.1
   arginine + fumarate ⇌ argininosuccinate  (cytosol)
   Genes: ASL or CRCP
   Evidence: PMID 11092456, 12055339

19. MAR03829, EC 2.6.1.1
   AKG + aspartate → glutamate + OAA  (cytosol)
   Genes: GOT1 or GOT1L1
   Evidence: PMID 3207426, 7499788, 7719646 Closed in the default model.

20. MAR03890, EC 6.3.1.2
   ATP + glutamate + NH3 → ADP + glutamine + Pi  (cytosol)
   Genes: GLUL or LGSN
   Evidence: PMID 11080211, 1356223, 14583610, 16213501, 7595668, 8838581, 9053810 Closed in the default model.

21. MAR09802, EC 3.5.1.2, 3.5.1.38
   glutamine + H2O → glutamate + H+ + NH3  (cytosol)
   Genes: GLS2
   Evidence: PMID 11015561, 11130979, 17267261, 6704422 Closed in the default model.

22. MAR04690, EC 4.1.1.15
   glutamate + H+ → 4-aminobutyrate + CO2  (cytosol)
   Genes: GAD1 or GAD2 Closed in the default model.

23. MAR06970, EC 2.6.1.2
   (S)-2-aminobutanoate + AKG ⇌ 2-oxobutyrate + glutamate  (cytosol)
   Genes: GPT
   Evidence: PMID 6820415

24. MAR03903, EC 6.3.5.4
   aspartate + ATP + glutamine + H2O → AMP + asparagine + glutamate + H+ + PPi  (cytosol)
   Genes: ASNS
   Evidence: PMID 4216348 Closed in the default model.

25. MAR04196, EC 2.6.1.15, 2.6.1.63
   glutamine + pyruvate → 2-oxoglutaramate + alanine  (cytosol)
   Genes: KYAT1
   Evidence: PMID 12850267, 1296212, 3003500, 4762917, 4797019, 4822504, 5059882 Closed in the default model.

26. MAR04114, EC 3.5.1.3
   2-oxoglutaramate + H2O → AKG + H+ + NH3  (cytosol)
   Genes: NIT2
   Evidence: PMID 3003502, 319948, 4436326, 5114531, 894284 Closed in the default model.

27. MAR03899, EC 2.6.1.2
   AKG + alanine → glutamate + pyruvate  (cytosol)
   Genes: GPT
   Evidence: PMID 15663181, 2088925, 454616 Closed in the default model.

28. MAR07642
   D-alanine ⇌ alanine  (cytosol)
   Genes: PLPBP

29. MAR03831, EC 4.3.1.1
   aspartate → fumarate + H+ + NH3  (cytosol)
   Genes: FH

30. MAR07641, EC 1.4.3.1
   D-aspartate + H2O + O2 → H+ + H2O2 + NH3 + OAA  (peroxisome)
   Genes: DDO

31. MAR08628, EC 3.5.1.15
   H2O + N-acetyl-L-aspartate → acetate + aspartate  (cytosol)
   Genes: ASPA or ACY3 Closed in the default model.

32. MAR03802, EC 1.4.1.3
   AKG + 2 H+ + NADH + NH3 → glutamate + H2O + NAD+  (mitochondria)
   Genes: GLUD1 or GLUD2
   Evidence: PMID 11254391, 3377777 Closed in the default model.

33. MAR03865, EC 2.6.1.1, 2.6.1.7
   3-sulfinoalanine + AKG + H+ → 3-sulfinylpyruvic acid + glutamate  (mitochondria)
   Genes: GOT2

34. MAR04109, EC 2.6.1.2
   AKG + alanine → glutamate + pyruvate  (mitochondria)
   Genes: GPT2
   Evidence: PMID 15663181, 2088925, 454616 Closed in the default model.

35. MAR04197, EC 2.6.1.15, 2.6.1.63
   glutamine + pyruvate → 2-oxoglutaramate + alanine  (mitochondria)
   Genes: AADAT or KYAT3
   Evidence: PMID 12850267, 1296212, 3003500, 4762917, 4797019, 4822504, 5059882 Closed in the default model.

36. MAR04115, EC 3.5.1.3
   2-oxoglutaramate + H2O → AKG + H+ + NH3  (mitochondria)
   Genes: NIT2
   Evidence: PMID 3003502, 319948, 4436326, 5114531, 894284 Closed in the default model.

37. MAR06780, EC 2.6.1.5, 2.6.1.57, 2.6.1.1
   AKG + tyrosine → 4-hydroxyphenylpyruvate + glutamate  (mitochondria)
   Genes: GOT2 or TAT

Subsystem: Alanine, aspartate and glutamate metabolism